A KEGG organism pathway
Organism: Escherichia coli O145:H28 RM13516 (EHEC) (Prokaryotes > Bacteria > Enterobacteria > Escherichia)
Derived from the reference map by orthology, which does not show that the pathway is active here.

[Reaction sequence 1]
Step 1: Pyruvate => (S)-2-Acetolactate. (S)-2-Acetolactate + CO2 <=> 2 Pyruvate (R00226, EC 2.2.1.6). Catalysed by acetolactate synthase I/II/III large subunit: ilvI (ECRM13516_0083), ilvB (ECRM13516_4524), ilvG (ECRM13516_4613); acetolactate synthase I/III small subunit: ilvH (ECRM13516_0084), ilvN (ECRM13516_4523); acetolactate synthase II small subunit: ilvM (ECRM13516_4614).
Step 2: (S)-2-Acetolactate <=> 3-Hydroxy-3-methyl-2-oxobutanoic acid (R05071, EC 1.1.1.86). Catalysed by ketol-acid reductoisomerase: ilvC (ECRM13516_4619).
Step 3: 3-Hydroxy-3-methyl-2-oxobutanoic acid => (R)-2,3-Dihydroxy-3-methylbutanoate. (R)-2,3-Dihydroxy-3-methylbutanoate + NADP+ <=> 3-Hydroxy-3-methyl-2-oxobutanoic acid + NADPH + H+ (R04440, EC 1.1.1.86). Catalysed by ketol-acid reductoisomerase: ilvC.
  Alternative to steps 2-3: (S)-2-Acetolactate => (R)-2,3-Dihydroxy-3-methylbutanoate. (R)-2,3-Dihydroxy-3-methylbutanoate + NADP+ <=> (S)-2-Acetolactate + NADPH + H+ (R04439, EC 1.1.1.86). Catalysed by ketol-acid reductoisomerase: ilvC.
Step 4: (R)-2,3-Dihydroxy-3-methylbutanoate => 3-Methyl-2-oxobutanoic acid. (R)-2,3-Dihydroxy-3-methylbutanoate <=> 3-Methyl-2-oxobutanoic acid + H2O (R04441, EC 4.2.1.9). Catalysed by dihydroxy-acid dehydratase: ilvD (ECRM13516_4616).
Step 5: 3-Methyl-2-oxobutanoic acid <=> L-Valine. L-Valine + 2-Oxoglutarate <=> 3-Methyl-2-oxobutanoic acid + L-Glutamate (R01214, EC 2.6.1.42). Catalysed by branched-chain amino acid aminotransferase: ilvE (ECRM13516_4615).
Step 6: New starting compound: 2-Oxobutanoate => (S)-2-Aceto-2-hydroxybutanoate. Pyruvate + 2-Oxobutanoate <=> (S)-2-Aceto-2-hydroxybutanoate + CO2 (R08648, EC 2.2.1.6). Catalysed by acetolactate synthase I/II/III large subunit: ilvI, ilvB, ilvG; acetolactate synthase I/III small subunit: ilvH, ilvN; acetolactate synthase II small subunit: ilvM.
Step 7: (S)-2-Aceto-2-hydroxybutanoate <=> (R)-3-Hydroxy-3-methyl-2-oxopentanoate (R05069, EC 1.1.1.86). Catalysed by ketol-acid reductoisomerase: ilvC.
Step 8: (R)-3-Hydroxy-3-methyl-2-oxopentanoate => (R)-2,3-Dihydroxy-3-methylpentanoate. (R)-2,3-Dihydroxy-3-methylpentanoate + NADP+ <=> (R)-3-Hydroxy-3-methyl-2-oxopentanoate + NADPH + H+ (R05068, EC 1.1.1.86). Catalysed by ketol-acid reductoisomerase: ilvC.
Step 9: (R)-2,3-Dihydroxy-3-methylpentanoate => (S)-3-Methyl-2-oxopentanoic acid. (R)-2,3-Dihydroxy-3-methylpentanoate <=> (S)-3-Methyl-2-oxopentanoic acid + H2O (R05070, EC 4.2.1.9). Catalysed by dihydroxy-acid dehydratase: ilvD.
Step 10: (S)-3-Methyl-2-oxopentanoic acid <=> L-Isoleucine. L-Isoleucine + 2-Oxoglutarate <=> (S)-3-Methyl-2-oxopentanoic acid + L-Glutamate (R02199, EC 2.6.1.42). Catalysed by branched-chain amino acid aminotransferase: ilvE.

[Reaction sequence 2]
Step 1: L-Aspartate => 4-Phospho-L-aspartate. ATP + L-Aspartate <=> ADP + 4-Phospho-L-aspartate (R00480, EC 2.7.2.4). Catalysed by aspartate kinase: lysC (ECRM13516_4894); bifunctional aspartokinase / homoserine dehydrogenase 1: thrA (ECRM13516_0002); bifunctional aspartokinase / homoserine dehydrogenase 2: metL (ECRM13516_4793).
Step 2: 4-Phospho-L-aspartate => L-Aspartate 4-semialdehyde. L-Aspartate 4-semialdehyde + Orthophosphate + NADP+ <=> 4-Phospho-L-aspartate + NADPH + H+ (R02291, EC 1.2.1.11). Catalysed by aspartate-semialdehyde dehydrogenase: asd (ECRM13516_4182).
Step 3: L-Aspartate 4-semialdehyde => (2S,4S)-4-Hydroxy-2,3,4,5-tetrahydrodipicolinate. L-Aspartate 4-semialdehyde + Pyruvate <=> (2S,4S)-4-Hydroxy-2,3,4,5-tetrahydrodipicolinate + H2O (R10147, EC 4.3.3.7). Catalysed by 4-hydroxy-tetrahydrodipicolinate synthase: dapA (ECRM13516_3157).
Step 4: (2S,4S)-4-Hydroxy-2,3,4,5-tetrahydrodipicolinate => 2,3,4,5-Tetrahydrodipicolinate. 2,3,4,5-Tetrahydrodipicolinate + NAD+ + H2O <=> (2S,4S)-4-Hydroxy-2,3,4,5-tetrahydrodipicolinate + NADH + H+ (R04198, EC 1.17.1.8). Catalysed by 4-hydroxy-tetrahydrodipicolinate reductase: dapB (ECRM13516_0029). Alternatively: 2,3,4,5-Tetrahydrodipicolinate + NADP+ + H2O <=> (2S,4S)-4-Hydroxy-2,3,4,5-tetrahydrodipicolinate + NADPH + H+ (R04199, EC 1.17.1.8). Catalysed by 4-hydroxy-tetrahydrodipicolinate reductase: dapB.
Step 5: 2,3,4,5-Tetrahydrodipicolinate => N-Succinyl-2-L-amino-6-oxoheptanedioate. Succinyl-CoA + 2,3,4,5-Tetrahydrodipicolinate + H2O <=> CoA + N-Succinyl-2-L-amino-6-oxoheptanedioate (R04365, EC 2.3.1.117). Catalysed by 2,3,4,5-tetrahydropyridine-2,6-dicarboxylate N-succinyltransferase: dapD (ECRM13516_0175).
Step 6: N-Succinyl-2-L-amino-6-oxoheptanedioate => N-Succinyl-LL-2,6-diaminoheptanedioate. N-Succinyl-LL-2,6-diaminoheptanedioate + 2-Oxoglutarate <=> N-Succinyl-2-L-amino-6-oxoheptanedioate + L-Glutamate (R04475, EC 2.6.1.17). Catalysed by acetylornithine/N-succinyldiaminopimelate aminotransferase: argD_2 (ECRM13516_4103).
Step 7: N-Succinyl-LL-2,6-diaminoheptanedioate => LL-2,6-Diaminoheptanedioate. N-Succinyl-LL-2,6-diaminoheptanedioate + H2O <=> Succinate + LL-2,6-Diaminoheptanedioate (R02734, EC 3.5.1.18). Catalysed by succinyl-diaminopimelate desuccinylase: dapE (ECRM13516_3150).
Step 8: LL-2,6-Diaminoheptanedioate <=> meso-2,6-Diaminoheptanedioate (R02735, EC 5.1.1.7). Catalysed by diaminopimelate epimerase: dapF (ECRM13516_4658).
Step 9: meso-2,6-Diaminoheptanedioate => L-Lysine. meso-2,6-Diaminoheptanedioate <=> L-Lysine + CO2 (R00451, EC 4.1.1.20). Catalysed by diaminopimelate decarboxylase: lysA (ECRM13516_3566).

[Reaction sequence 3 (genes listed for only part of it)]
Step 1: L-Aspartate => 4-Phospho-L-aspartate. Reaction R00480 (lysC, thrA, metL), as in step 1 of reaction sequence 2.
Step 2: 4-Phospho-L-aspartate => L-Aspartate 4-semialdehyde. Reaction R02291 (asd), as in step 2 of reaction sequence 2.
Step 3: L-Aspartate 4-semialdehyde => L-Homoserine. L-Homoserine + NAD+ <=> L-Aspartate 4-semialdehyde + NADH + H+ (R01773, EC 1.1.1.3). Catalysed by bifunctional aspartokinase / homoserine dehydrogenase 1: thrA; bifunctional aspartokinase / homoserine dehydrogenase 2: metL. Alternatively: L-Homoserine + NADP+ <=> L-Aspartate 4-semialdehyde + NADPH + H+ (R01775, EC 1.1.1.3). Catalysed by bifunctional aspartokinase / homoserine dehydrogenase 1: thrA; bifunctional aspartokinase / homoserine dehydrogenase 2: metL.
Step 4: L-Homoserine => O-Succinyl-L-homoserine. Succinyl-CoA + L-Homoserine <=> CoA + O-Succinyl-L-homoserine (R01777, EC 2.3.1.46). Catalysed by homoserine O-succinyltransferase/O-acetyltransferase: metA (ECRM13516_4872).
Step 5: O-Succinyl-L-homoserine => L-Cystathionine. O-Succinyl-L-homoserine + L-Cysteine <=> L-Cystathionine + Succinate (R03260, EC 2.5.1.48). Catalysed by cystathionine gamma-synthase: metB (ECRM13516_4792).
Step 6: From the product of step 3: L-Homoserine => O-Phospho-L-homoserine. ATP + L-Homoserine <=> ADP + O-Phospho-L-homoserine (R01771, EC 2.7.1.39). Catalysed by homoserine kinase: thrB (ECRM13516_0003).
Step 7: O-Phospho-L-homoserine => L-Cystathionine. Reaction R13363. No gene is listed for this step.
Step 8: L-Cystathionine => L-Homocysteine. L-Cystathionine + H2O <=> L-Homocysteine + Ammonia + Pyruvate (R01286, EC 4.4.1.13). Catalysed by cysteine-S-conjugate beta-lyase: metC (ECRM13516_3776); cysteine-S-conjugate beta-lyase: malY (ECRM13516_2016), ECRM13516_3906.
Step 9: L-Homocysteine => L-Methionine. 5-Methyltetrahydrofolate + L-Homocysteine <=> Tetrahydrofolate + L-Methionine (R00946, EC 2.1.1.13). Catalysed by 5-methyltetrahydrofolate--homocysteine methyltransferase: metH (ECRM13516_4878). Alternatively: 5-Methyltetrahydropteroyltri-L-glutamate + L-Homocysteine <=> Tetrahydropteroyltri-L-glutamate + L-Methionine (R04405, EC 2.1.1.14). Catalysed by 5-methyltetrahydropteroyltriglutamate--homocysteine methyltransferase: metE (ECRM13516_4680).

[Reaction sequence 4]
Step 1: 5-Phospho-alpha-D-ribose 1-diphosphate => 1-(5-Phospho-D-ribosyl)-ATP. 1-(5-Phospho-D-ribosyl)-ATP + Diphosphate <=> ATP + 5-Phospho-alpha-D-ribose 1-diphosphate (R01071, EC 2.4.2.17). Catalysed by ATP phosphoribosyltransferase: hisG (ECRM13516_2608).
Step 2: 1-(5-Phospho-D-ribosyl)-ATP => Phosphoribosyl-AMP. 1-(5-Phospho-D-ribosyl)-ATP + H2O <=> Phosphoribosyl-AMP + Diphosphate (R04035, EC 3.6.1.31). Catalysed by phosphoribosyl-AMP cyclohydrolase / phosphoribosyl-ATP pyrophosphohydrolase: hisI (ECRM13516_2615).
Step 3: Phosphoribosyl-AMP => 5-(5-Phospho-D-ribosylaminoformimino)-1-(5-phosphoribosyl)-imidazole-4-carboxamide. Phosphoribosyl-AMP + H2O <=> 5-(5-Phospho-D-ribosylaminoformimino)-1-(5-phosphoribosyl)-imidazole-4-carboxamide (R04037, EC 3.5.4.19). Catalysed by phosphoribosyl-AMP cyclohydrolase / phosphoribosyl-ATP pyrophosphohydrolase: hisI.
Step 4: 5-(5-Phospho-D-ribosylaminoformimino)-1-(5-phosphoribosyl)-imidazole-4-carboxamide <=> N-(5'-Phospho-D-1'-ribulosylformimino)-5-amino-1-(5''-phospho-D-ribosyl)-4-imidazolecarboxamide (R04640, EC 5.3.1.16). Catalysed by phosphoribosylformimino-5-aminoimidazole carboxamide ribotide isomerase: hisA (ECRM13516_2613).
Step 5: N-(5'-Phospho-D-1'-ribulosylformimino)-5-amino-1-(5''-phospho-D-ribosyl)-4-imidazolecarboxamide => D-erythro-1-(Imidazol-4-yl)glycerol 3-phosphate. N-(5'-Phospho-D-1'-ribulosylformimino)-5-amino-1-(5''-phospho-D-ribosyl)-4-imidazolecarboxamide + L-Glutamine <=> D-erythro-1-(Imidazol-4-yl)glycerol 3-phosphate + 1-(5'-Phosphoribosyl)-5-amino-4-imidazolecarboxamide + L-Glutamate (R04558, EC 4.3.2.10). Catalysed by imidazole glycerol-phosphate synthase subunit HisF: hisF (ECRM13516_2614), wbeF (ECRM13516_2623); imidazole glycerol-phosphate synthase subunit HisH: hisH (ECRM13516_2612).
Step 6: D-erythro-1-(Imidazol-4-yl)glycerol 3-phosphate => 3-(Imidazol-4-yl)-2-oxopropyl phosphate. D-erythro-1-(Imidazol-4-yl)glycerol 3-phosphate <=> 3-(Imidazol-4-yl)-2-oxopropyl phosphate + H2O (R03457, EC 4.2.1.19). Catalysed by imidazoleglycerol-phosphate dehydratase / histidinol-phosphatase: hisB (ECRM13516_2611).
Step 7: 3-(Imidazol-4-yl)-2-oxopropyl phosphate => L-Histidinol phosphate. L-Histidinol phosphate + 2-Oxoglutarate <=> 3-(Imidazol-4-yl)-2-oxopropyl phosphate + L-Glutamate (R03243, EC 2.6.1.9). Catalysed by histidinol-phosphate aminotransferase: hisC (ECRM13516_2610).
Step 8: L-Histidinol phosphate => L-Histidinol. L-Histidinol phosphate + H2O <=> L-Histidinol + Orthophosphate (R03013, EC 3.1.3.15). Catalysed by imidazoleglycerol-phosphate dehydratase / histidinol-phosphatase: hisB.
Step 9: L-Histidinol => L-Histidinal. L-Histidinol + NAD+ <=> L-Histidinal + NADH + H+ (R03012, EC 1.1.1.23). Catalysed by histidinol dehydrogenase: hisD (ECRM13516_2609).
Step 10: L-Histidinal => L-Histidine. L-Histidinal + H2O + NAD+ <=> L-Histidine + NADH + H+ (R01163, EC 1.1.1.23). Catalysed by histidinol dehydrogenase: hisD.

[Reaction sequence 5]
Step 1: Phosphoenolpyruvate + D-Erythrose 4-phosphate => 2-Dehydro-3-deoxy-D-arabino-heptonate 7-phosphate. Phosphoenolpyruvate + D-Erythrose 4-phosphate + H2O <=> 2-Dehydro-3-deoxy-D-arabino-heptonate 7-phosphate + Orthophosphate (R01826, EC 2.5.1.54). Catalysed by 3-deoxy-7-phosphoheptulonate synthase: aroG (ECRM13516_0724), aroH (ECRM13516_2106), aroF (ECRM13516_3283).
Step 2: 2-Dehydro-3-deoxy-D-arabino-heptonate 7-phosphate => 3-Dehydroquinate. 2-Dehydro-3-deoxy-D-arabino-heptonate 7-phosphate <=> 3-Dehydroquinate + Orthophosphate (R03083, EC 4.2.3.4). Catalysed by 3-dehydroquinate synthase: aroB (ECRM13516_4129).
Step 3: 3-Dehydroquinate => 3-Dehydroshikimate. 3-Dehydroquinate <=> 3-Dehydroshikimate + H2O (R03084, EC 4.2.1.10). Catalysed by 3-dehydroquinate dehydratase I: aroD (ECRM13516_2093).
Step 4: 3-Dehydroshikimate => Shikimate. Shikimate + NADP+ <=> 3-Dehydroshikimate + NADPH + H+ (R02413, EC 1.1.1.25). Catalysed by shikimate dehydrogenase: aroE_2 (ECRM13516_4039).
Step 5: Shikimate => Shikimate 3-phosphate. ATP + Shikimate <=> ADP + Shikimate 3-phosphate (R02412, EC 2.7.1.71). Catalysed by shikimate kinase: aroL (ECRM13516_0366), aroK (ECRM13516_4130).
Step 6: Shikimate 3-phosphate => 5-O-(1-Carboxyvinyl)-3-phosphoshikimate. Phosphoenolpyruvate + Shikimate 3-phosphate <=> Orthophosphate + 5-O-(1-Carboxyvinyl)-3-phosphoshikimate (R03460, EC 2.5.1.19). Catalysed by 3-phosphoshikimate 1-carboxyvinyltransferase: aroA (ECRM13516_0948).
Step 7: 5-O-(1-Carboxyvinyl)-3-phosphoshikimate => Chorismate. 5-O-(1-Carboxyvinyl)-3-phosphoshikimate <=> Chorismate + Orthophosphate (R01714, EC 4.2.3.5). Catalysed by chorismate synthase: aroC (ECRM13516_3031).

[Reaction sequence 6]
Step 1: Chorismate => Anthranilate. Chorismate + Ammonia <=> Anthranilate + Pyruvate + H2O (R00985, EC 4.1.3.27). Catalysed by anthranilate synthase component I: trpE (ECRM13516_1648); anthranilate synthase/phosphoribosyltransferase: trpD (ECRM13516_1647). Alternatively: Chorismate + L-Glutamine <=> Anthranilate + Pyruvate + L-Glutamate (R00986, EC 4.1.3.27). Catalysed by anthranilate synthase component I: trpE; anthranilate synthase/phosphoribosyltransferase: trpD.
Step 2: Anthranilate => N-(5-Phospho-D-ribosyl)anthranilate. N-(5-Phospho-D-ribosyl)anthranilate + Diphosphate <=> Anthranilate + 5-Phospho-alpha-D-ribose 1-diphosphate (R01073, EC 2.4.2.18). Catalysed by anthranilate synthase/phosphoribosyltransferase: trpD.
Step 3: N-(5-Phospho-D-ribosyl)anthranilate <=> 1-(2-Carboxyphenylamino)-1-deoxy-D-ribulose 5-phosphate (R03509, EC 5.3.1.24). Catalysed by indole-3-glycerol phosphate synthase / phosphoribosylanthranilate isomerase: trpC (ECRM13516_1646).
Step 4: 1-(2-Carboxyphenylamino)-1-deoxy-D-ribulose 5-phosphate => Indoleglycerol phosphate. 1-(2-Carboxyphenylamino)-1-deoxy-D-ribulose 5-phosphate <=> Indoleglycerol phosphate + CO2 + H2O (R03508, EC 4.1.1.48). Catalysed by indole-3-glycerol phosphate synthase / phosphoribosylanthranilate isomerase: trpC.
Step 5: Indoleglycerol phosphate => L-Tryptophan. L-Serine + Indoleglycerol phosphate <=> L-Tryptophan + D-Glyceraldehyde 3-phosphate + H2O (R02722, EC 4.2.1.20). Catalysed by tryptophan synthase alpha chain: trpA (ECRM13516_1644); tryptophan synthase beta chain: trpB (ECRM13516_1645).

[Reaction sequence 7]
Step 1: Glycerone phosphate <=> D-Glyceraldehyde 3-phosphate. D-Glyceraldehyde 3-phosphate <=> Glycerone phosphate (R01015, EC 5.3.1.1). Catalysed by triosephosphate isomerase (TIM): tpiA (ECRM13516_4769).
Step 2: D-Glyceraldehyde 3-phosphate <=> 3-Phospho-D-glyceroyl phosphate. D-Glyceraldehyde 3-phosphate + Orthophosphate + NAD+ <=> 3-Phospho-D-glyceroyl phosphate + NADH + H+ (R01061, EC 1.2.1.12). Catalysed by glyceraldehyde 3-phosphate dehydrogenase (phosphorylating): gapC (ECRM13516_1778), gapA (ECRM13516_2183).
Step 3: 3-Phospho-D-glyceroyl phosphate <=> 3-Phospho-D-glycerate. ATP + 3-Phospho-D-glycerate <=> ADP + 3-Phospho-D-glyceroyl phosphate (R01512, EC 2.7.2.3). Catalysed by phosphoglycerate kinase: pgk (ECRM13516_3649).
Step 4: 3-Phospho-D-glycerate <=> 2-Phospho-D-glycerate. 2-Phospho-D-glycerate <=> 3-Phospho-D-glycerate (R01518, EC 5.4.2.11, 5.4.2.12). Catalysed by 2,3-bisphosphoglycerate-dependent phosphoglycerate mutase: gpmA (ECRM13516_0725); 2,3-bisphosphoglycerate-independent phosphoglycerate mutase: yibO (ECRM13516_4402); 2,3-bisphosphoglycerate-dependent phosphoglycerate mutase: gpmB (ECRM13516_5435).
Step 5: 2-Phospho-D-glycerate <=> Phosphoenolpyruvate. 2-Phospho-D-glycerate <=> Phosphoenolpyruvate + H2O (R00658, EC 4.2.1.11). Catalysed by enolase 1/2/3: eno (ECRM13516_3503).
Step 6: Phosphoenolpyruvate => Pyruvate. ATP + Pyruvate <=> ADP + Phosphoenolpyruvate (R00200, EC 2.7.1.40). Catalysed by pyruvate kinase: pykF (ECRM13516_2074), pykA (ECRM13516_2266).

[Reaction sequence 8]
Step 1: L-Glutamate => N-Acetyl-L-glutamate. Acetyl-CoA + L-Glutamate <=> CoA + N-Acetyl-L-glutamate (R00259, EC 2.3.1.1). Catalysed by amino-acid N-acetyltransferase: argA (ECRM13516_3545).
Step 2: N-Acetyl-L-glutamate => N-Acetyl-L-glutamate 5-phosphate. ATP + N-Acetyl-L-glutamate <=> ADP + N-Acetyl-L-glutamate 5-phosphate (R02649, EC 2.7.2.8). Catalysed by acetylglutamate kinase: argB (ECRM13516_4813).
Step 3: N-Acetyl-L-glutamate 5-phosphate => N-Acetyl-L-glutamate 5-semialdehyde. N-Acetyl-L-glutamate 5-semialdehyde + Orthophosphate + NADP+ <=> N-Acetyl-L-glutamate 5-phosphate + NADPH + H+ (R03443, EC 1.2.1.38). Catalysed by N-acetyl-gamma-glutamyl-phosphate reductase: argC (ECRM13516_4812).
Step 4: N-Acetyl-L-glutamate 5-semialdehyde => N-Acetylornithine. N-Acetylornithine + 2-Oxoglutarate <=> N-Acetyl-L-glutamate 5-semialdehyde + L-Glutamate (R02283, EC 2.6.1.11). Catalysed by acetylornithine/N-succinyldiaminopimelate aminotransferase: argD_2.
Step 5: N-Acetylornithine => L-Ornithine. N-Acetylornithine + H2O <=> Acetate + L-Ornithine (R00669, EC 3.5.1.16). Catalysed by acetylornithine deacetylase: argE (ECRM13516_4811).

[Reaction sequence 9]
Step 1: D-Fructose 6-phosphate + D-Glyceraldehyde 3-phosphate <=> D-Erythrose 4-phosphate + D-Xylulose 5-phosphate (R01067, EC 2.2.1.1). Catalysed by transketolase: tktB (ECRM13516_3142), tktA (ECRM13516_3663).
Step 2: D-Erythrose 4-phosphate + D-Fructose 6-phosphate <=> Sedoheptulose 7-phosphate + D-Glyceraldehyde 3-phosphate. Sedoheptulose 7-phosphate + D-Glyceraldehyde 3-phosphate <=> D-Erythrose 4-phosphate + D-Fructose 6-phosphate (R08575, EC 2.2.1.2). Catalysed by transaldolase: talB (ECRM13516_0007), talA (ECRM13516_3141).
Step 3: Sedoheptulose 7-phosphate + D-Glyceraldehyde 3-phosphate <=> D-Ribose 5-phosphate + D-Xylulose 5-phosphate (R01641, EC 2.2.1.1). Catalysed by transketolase: tktB, tktA.
Step 4: D-Xylulose 5-phosphate <=> D-Ribulose 5-phosphate. D-Ribulose 5-phosphate <=> D-Xylulose 5-phosphate (R01529, EC 5.1.3.1). Catalysed by ribulose-phosphate 3-epimerase: rpe (ECRM13516_4126).
Step 5: D-Ribulose 5-phosphate <=> D-Ribose 5-phosphate. D-Ribose 5-phosphate <=> D-Ribulose 5-phosphate (R01056, EC 5.3.1.6). Catalysed by ribose 5-phosphate isomerase A: rpiA (ECRM13516_3635).

[Reaction sequence 10]
Step 1: 3-Phospho-D-glycerate <=> 3-Phosphonooxypyruvate. 3-Phospho-D-glycerate + NAD+ <=> 3-Phosphonooxypyruvate + NADH + H+ (R01513, EC 1.1.1.95). Catalysed by D-3-phosphoglycerate dehydrogenase / 2-oxoglutarate reductase: serA (ECRM13516_3633).
Step 2: 3-Phosphonooxypyruvate <=> O-Phospho-L-serine. O-Phospho-L-serine + 2-Oxoglutarate <=> 3-Phosphonooxypyruvate + L-Glutamate (R04173, EC 2.6.1.52). Catalysed by phosphoserine aminotransferase: serC (ECRM13516_0947).
Step 3: O-Phospho-L-serine => L-Serine. O-Phospho-L-serine + H2O <=> L-Serine + Orthophosphate (R00582, EC 3.1.3.3). Catalysed by phosphoserine phosphatase: serB (ECRM13516_5422).

[Reaction sequence 11]
Step 1: Chorismate <=> Prephenate (R01715, EC 5.4.99.5). Catalysed by chorismate mutase / prephenate dehydratase: pheA (ECRM13516_3281); chorismate mutase / prephenate dehydrogenase: tyrA (ECRM13516_3282).
Step 2: Prephenate => Phenylpyruvate. Prephenate <=> Phenylpyruvate + H2O + CO2 (R01373, EC 4.2.1.51). Catalysed by chorismate mutase / prephenate dehydratase: pheA.
Step 3: Phenylpyruvate => L-Phenylalanine. L-Phenylalanine + 2-Oxoglutarate <=> Phenylpyruvate + L-Glutamate (R00694, EC 2.6.1.1, 2.6.1.57, 2.6.1.9). Catalysed by aspartate aminotransferase: aspC (ECRM13516_0968); histidinol-phosphate aminotransferase: hisC; aromatic-amino-acid transaminase: tyrB (ECRM13516_4927).

[Reaction sequence 12]
Step 1: Chorismate => Prephenate. Reaction R01715 (pheA, tyrA), as in step 1 of reaction sequence 11.
Step 2: Prephenate => 3-(4-Hydroxyphenyl)pyruvate. Prephenate + NAD+ <=> 3-(4-Hydroxyphenyl)pyruvate + CO2 + NADH + H+ (R01728, EC 1.3.1.12). Catalysed by chorismate mutase / prephenate dehydrogenase: tyrA.
Step 3: 3-(4-Hydroxyphenyl)pyruvate => L-Tyrosine. L-Tyrosine + 2-Oxoglutarate <=> 3-(4-Hydroxyphenyl)pyruvate + L-Glutamate (R00734, EC 2.6.1.1, 2.6.1.57, 2.6.1.9). Catalysed by aspartate aminotransferase: aspC; histidinol-phosphate aminotransferase: hisC; aromatic-amino-acid transaminase: tyrB.

[Reaction sequence 13]
Step 1: Oxaloacetate + Acetyl-CoA => Citrate. Citrate + CoA <=> Acetyl-CoA + H2O + Oxaloacetate (R00351, EC 2.3.3.1, 2.3.3.5). Catalysed by citrate synthase: gltA (ECRM13516_0678); 2-methylcitrate synthase: prpC (ECRM13516_0310).
Step 2: Citrate => Isocitrate. Citrate <=> cis-Aconitate + H2O (R01325, EC 4.2.1.3). Catalysed by aconitate hydratase: ybhJ (ECRM13516_0743), acnA (ECRM13516_1662); aconitate hydratase 2 / 2-methylisocitrate dehydratase: acnB (ECRM13516_0123). Then: Isocitrate <=> cis-Aconitate + H2O (R01900, EC 4.2.1.3). Catalysed by aconitate hydratase: ybhJ, acnA; aconitate hydratase 2 / 2-methylisocitrate dehydratase: acnB. Alternatively: Citrate <=> Isocitrate (R01324, EC 4.2.1.3). Catalysed by aconitate hydratase: ybhJ, acnA; aconitate hydratase 2 / 2-methylisocitrate dehydratase: acnB.
Step 3: Isocitrate => 2-Oxoglutarate. Isocitrate + NADP+ <=> Oxalosuccinate + NADPH + H+ (R01899, EC 1.1.1.42). Catalysed by isocitrate dehydrogenase: icdA (ECRM13516_1466). Then: Oxalosuccinate <=> 2-Oxoglutarate + CO2 (R00268, EC 1.1.1.42). Catalysed by isocitrate dehydrogenase: icdA. Alternatively: Isocitrate + NADP+ <=> 2-Oxoglutarate + CO2 + NADPH + H+ (R00267, EC 1.1.1.42). Catalysed by isocitrate dehydrogenase: icdA.

[Reaction sequence 14]
Step 1: L-Glutamate => L-Glutamyl 5-phosphate. ATP + L-Glutamate <=> ADP + L-Glutamyl 5-phosphate (R00239, EC 2.7.2.11). Catalysed by glutamate 5-kinase: proB (ECRM13516_0251).
Step 2: L-Glutamyl 5-phosphate => L-Glutamate 5-semialdehyde. L-Glutamate 5-semialdehyde + Orthophosphate + NADP+ <=> L-Glutamyl 5-phosphate + NADPH + H+ (R03313, EC 1.2.1.41). Catalysed by glutamate-5-semialdehyde dehydrogenase: proA (ECRM13516_0252).
Step 3: L-Glutamate 5-semialdehyde => (S)-1-Pyrroline-5-carboxylate. L-Glutamate 5-semialdehyde <=> (S)-1-Pyrroline-5-carboxylate + H2O (R03314). Non-enzymatic.
Step 4: (S)-1-Pyrroline-5-carboxylate => L-Proline. L-Proline + NADP+ <=> (S)-1-Pyrroline-5-carboxylate + NADPH + H+ (R01251, EC 1.5.1.2). Catalysed by pyrroline-5-carboxylate reductase: proC (ECRM13516_0364).

[Reaction sequence 15]
Step 1: Carbamoyl phosphate + L-Ornithine => L-Citrulline. Carbamoyl phosphate + L-Ornithine <=> Orthophosphate + L-Citrulline (R01398, EC 2.1.3.3). Catalysed by ornithine carbamoyltransferase: argI (ECRM13516_5094).
Step 2: L-Citrulline + L-Aspartate => N-(L-Arginino)succinate. ATP + L-Citrulline + L-Aspartate <=> AMP + Diphosphate + N-(L-Arginino)succinate (R01954, EC 6.3.4.5). Catalysed by argininosuccinate synthase: argG (ECRM13516_3935).
Step 3: N-(L-Arginino)succinate => L-Arginine + Fumarate. N-(L-Arginino)succinate <=> Fumarate + L-Arginine (R01086, EC 4.3.2.1). Catalysed by argininosuccinate lyase: argH (ECRM13516_4814).

[Reaction sequence 16]
Step 1: L-Serine => O-Acetyl-L-serine. L-Serine + Acetyl-CoA <=> O-Acetyl-L-serine + CoA (R00586, EC 2.3.1.30). Catalysed by serine O-acetyltransferase: ECRM13516_0879, cysE (ECRM13516_4397), wcaB (ECRM13516_5463).
Step 2: O-Acetyl-L-serine + Hydrogen sulfide => L-Cysteine. O-Acetyl-L-serine + Hydrogen sulfide <=> L-Cysteine + Acetate (R00897, EC 2.5.1.47). Catalysed by cysteine synthase: cysK (ECRM13516_3100).

[Reaction sequence 17 (genes listed for only part of it)]
Step 1: Pyruvate => (R)-2-Methylmalate. Reaction R07399. No gene is listed for this step.
Step 2: (R)-2-Methylmalate => 2-Methylmaleate. (R)-2-Methylmalate <=> 2-Methylmaleate + H2O (R03896, EC 4.2.1.35). Catalysed by 3-isopropylmalate/(R)-2-methylmalate dehydratase large subunit: leuC (ECRM13516_0077); 3-isopropylmalate/(R)-2-methylmalate dehydratase small subunit: leuD (ECRM13516_0076).
Step 3: 2-Methylmaleate => D-erythro-3-Methylmalate. 2-Methylmaleate + H2O <=> D-erythro-3-Methylmalate (R03898, EC 4.2.1.35). Catalysed by 3-isopropylmalate/(R)-2-methylmalate dehydratase large subunit: leuC; 3-isopropylmalate/(R)-2-methylmalate dehydratase small subunit: leuD.
Step 4: D-erythro-3-Methylmalate => 2-Oxobutanoate. 2-Oxobutanoate + CO2 + NADH + H+ <=> D-erythro-3-Methylmalate + NAD+ (R00994, EC 1.1.1.85). Catalysed by 3-isopropylmalate dehydrogenase: leuB (ECRM13516_0078).

[Reaction sequence 18 (genes listed for only part of it)]
Step 1: L-Methionine => S-Adenosyl-L-methionine. Orthophosphate + Diphosphate + S-Adenosyl-L-methionine <=> ATP + L-Methionine + H2O (R00177, EC 2.5.1.6). Catalysed by S-adenosylmethionine synthetase: metK (ECRM13516_3671).
Step 2: S-Adenosyl-L-methionine => S-Adenosyl-L-homocysteine. Reaction R10404. No gene is listed for this step.
Step 3: S-Adenosyl-L-homocysteine => S-Ribosyl-L-homocysteine. S-Adenosyl-L-homocysteine + H2O <=> S-Ribosyl-L-homocysteine + Adenine (R00194, EC 3.2.2.9). Catalysed by adenosylhomocysteine nucleosidase: pfs (ECRM13516_0169).
Step 4: S-Ribosyl-L-homocysteine => L-Homocysteine. S-Ribosyl-L-homocysteine <=> (S)-4,5-Dihydroxypentane-2,3-dione + L-Homocysteine (R01291, EC 4.4.1.21). Catalysed by S-ribosylhomocysteine lyase: luxS (ECRM13516_3397).
Step 5: L-Homocysteine => L-Cystathionine. Reaction R10305. No gene is listed for this step.
Step 6: L-Cystathionine => L-Cysteine. Reaction R01001. No gene is listed for this step.

[Reaction sequence 19 (genes listed for only part of it)]
Step 1: D-Ribulose 5-phosphate + Formaldehyde <=> D-arabino-Hex-3-ulose 6-phosphate. Reaction R05338. No gene is listed for this step.
Step 2: D-arabino-Hex-3-ulose 6-phosphate <=> D-Fructose 6-phosphate. Reaction R05339. No gene is listed for this step.
Step 3: D-Fructose 6-phosphate <=> D-Fructose 1,6-bisphosphate. ATP + D-Fructose 6-phosphate <=> ADP + D-Fructose 1,6-bisphosphate (R00756, EC 2.7.1.11). Catalysed by 6-phosphofructokinase 1: pfkA (ECRM13516_4765); 6-phosphofructokinase 2: pfkB (ECRM13516_2125).
Step 4: D-Fructose 1,6-bisphosphate <=> D-Glyceraldehyde 3-phosphate. D-Fructose 1,6-bisphosphate <=> Glycerone phosphate + D-Glyceraldehyde 3-phosphate (R01068, EC 4.1.2.13). Catalysed by fructose-bisphosphate aldolase, class II: fba (ECRM13516_3648), ECRM13516_4967; fructose-bisphosphate aldolase, class I: ECRM13516_2726.

[Further reactions]
  N-Acetyl-L-citrulline => L-Citrulline. N-Acetyl-L-citrulline + H2O <=> Acetate + L-Citrulline (R09107, EC 3.5.1.16). Catalysed by acetylornithine deacetylase: argE.
  L-Threonine => 2-Oxobutanoate. L-Threonine <=> 2-Oxobutanoate + Ammonia (R00996, EC 4.3.1.19). Catalysed by threonine dehydratase: tdcB (ECRM13516_3881), ilvA (ECRM13516_4617).
  O-Phospho-L-homoserine => L-Threonine. O-Phospho-L-homoserine + H2O <=> L-Threonine + Orthophosphate (R01466, EC 4.2.3.1). Catalysed by threonine synthase: thrC (ECRM13516_0004).
  Prephenate => L-Arogenate. Oxaloacetate + L-Arogenate <=> L-Aspartate + Prephenate (R01731, EC 2.6.1.57). Catalysed by aromatic-amino-acid transaminase: tyrB.
  L-Arogenate => L-Phenylalanine. L-Arogenate <=> L-Phenylalanine + H2O + CO2 (R00691, EC 4.2.1.51). Catalysed by chorismate mutase / prephenate dehydratase: pheA.
  D-Ribose 5-phosphate => 5-Phospho-alpha-D-ribose 1-diphosphate. ATP + D-Ribose 5-phosphate <=> AMP + 5-Phospho-alpha-D-ribose 1-diphosphate (R01049, EC 2.7.6.1). Catalysed by ribose-phosphate pyrophosphokinase: prsA (ECRM13516_1534).
  3-Methyl-2-oxobutanoic acid => alpha-Isopropylmalate. alpha-Isopropylmalate + CoA <=> Acetyl-CoA + 3-Methyl-2-oxobutanoic acid + H2O (R01213, EC 2.3.3.13). Catalysed by 2-isopropylmalate synthase: leuA (ECRM13516_0079).
  alpha-Isopropylmalate => (2R,3S)-3-Isopropylmalate. (2R,3S)-3-Isopropylmalate <=> alpha-Isopropylmalate (R10170, EC 4.2.1.33). Catalysed by 3-isopropylmalate/(R)-2-methylmalate dehydratase large subunit: leuC; 3-isopropylmalate/(R)-2-methylmalate dehydratase small subunit: leuD.
  (2R,3S)-3-Isopropylmalate => 4-Methyl-2-oxopentanoate. (2R,3S)-3-Isopropylmalate + NAD+ <=> 4-Methyl-2-oxopentanoate + CO2 + NADH + H+ (R10052, EC 1.1.1.85). Catalysed by 3-isopropylmalate dehydrogenase: leuB.
  L-Aspartate <=> Oxaloacetate. L-Aspartate + 2-Oxoglutarate <=> Oxaloacetate + L-Glutamate (R00355, EC 2.6.1.1). Catalysed by aspartate aminotransferase: aspC.
  L-Aspartate => L-Asparagine. ATP + L-Aspartate + Ammonia <=> AMP + Diphosphate + L-Asparagine (R00483, EC 6.3.1.1). Catalysed by aspartate--ammonia ligase: asnA (ECRM13516_4591).
  L-Aspartate => L-Asparagine. ATP + L-Aspartate + L-Glutamine + H2O <=> AMP + Diphosphate + L-Asparagine + L-Glutamate (R00578, EC 6.3.5.4). Catalysed by asparagine synthase (glutamine-hydrolysing): asnB (ECRM13516_0641).
  L-Glutamate => L-Glutamine. ATP + L-Glutamate + Ammonia <=> ADP + Orthophosphate + L-Glutamine (R00253, EC 6.3.1.2). Catalysed by glutamine synthetase: glnA (ECRM13516_4723).
  L-Glutamine => L-Glutamate. 2 L-Glutamate + NADP+ <=> L-Glutamine + 2-Oxoglutarate + NADPH + H+ (R00114, EC 1.4.1.13). Catalysed by glutamate synthase (NADPH) large chain: gltB (ECRM13516_3975); glutamate synthase (NADPH) small chain: gltD (ECRM13516_3976).
  L-Threonine <=> Glycine. L-Threonine <=> Glycine + Acetaldehyde (R00751, EC 4.1.2.48). Catalysed by threonine aldolase: ybjU (ECRM13516_0909).
  Glycine <=> L-Serine. 5,10-Methylenetetrahydrofolate + Glycine + H2O <=> Tetrahydrofolate + L-Serine (R00945, EC 2.1.2.1). Catalysed by glycine hydroxymethyltransferase: glyA (ECRM13516_3233).
  L-Serine => Pyruvate. L-Serine <=> Pyruvate + Ammonia (R00220, EC 4.3.1.17, 4.3.1.19). Catalysed by L-serine dehydratase: adaA (ECRM13516_2221), sdaB (ECRM13516_3524), ECRM13516_3876; threonine dehydratase: tdcB, ilvA.
  2-Oxoglutarate <=> L-Glutamate. L-Alanine + 2-Oxoglutarate <=> Pyruvate + L-Glutamate (R00258, EC 2.6.1.2). Catalysed by alanine-synthesizing transaminase: ECRM13516_2990.
  (S)-1-Pyrroline-5-carboxylate => L-Proline. L-Proline + NAD+ <=> (S)-1-Pyrroline-5-carboxylate + NADH + H+ (R01248, EC 1.5.1.2). Catalysed by pyrroline-5-carboxylate reductase: proC.
  O-Phospho-L-serine => L-Cysteine. O-Phospho-L-serine + Hydrogen sulfide <=> L-Cysteine + Orthophosphate (R07274, EC 2.5.1.47). Catalysed by cysteine synthase: cysK.
  O-Acetyl-L-serine => S-Sulfo-L-cysteine. O-Acetyl-L-serine + Thiosulfate <=> S-Sulfo-L-cysteine + Acetate (R03132, EC 2.5.1.144). Catalysed by S-sulfo-L-cysteine synthase (O-acetyl-L-serine-dependent): cysM (ECRM13516_3107).
  L-Histidinol => L-Histidine. L-Histidinol + 2 NAD+ + H2O <=> L-Histidine + 2 NADH + 2 H+ (R01158, EC 1.1.1.23). Catalysed by histidinol dehydrogenase: hisD.
  L-Leucine <=> 4-Methyl-2-oxopentanoate. L-Leucine + 2-Oxoglutarate <=> 4-Methyl-2-oxopentanoate + L-Glutamate (R01090, EC 2.6.1.42). Catalysed by branched-chain amino acid aminotransferase: ilvE.

The pathway described above: Biosynthesis of amino acids - Escherichia coli O145:H28 RM13516 (EHEC)
KEGG pathway ecoh01230
Class: Pathway map

[Modules complete in this genome]
  Valine/isoleucine biosynthesis, pyruvate => valine / 2-oxobutanoate => isoleucine (M00019)
  Serine biosynthesis, glycerate-3P => serine (M00020)
  Cysteine biosynthesis, serine => cysteine (M00021)
  Shikimate pathway, phosphoenolpyruvate + erythrose-4P => chorismate (M00022)
  Tryptophan biosynthesis, chorismate => tryptophan (M00023)
  Phenylalanine biosynthesis, chorismate => phenylpyruvate => phenylalanine (M00024)
  Tyrosine biosynthesis, chorismate => HPP => tyrosine (M00025)
  Histidine biosynthesis, PRPP => histidine (M00026)
  Ornithine biosynthesis, glutamate => ornithine (M00028)
  Citrate cycle, first carbon oxidation, oxaloacetate => 2-oxoglutarate (M00010)
  Glycolysis, core module involving three-carbon compounds (M00002)
  PRPP biosynthesis, ribose-5P => PRPP (M00005)
  Pentose phosphate pathway, non-oxidative phase, fructose-6P => ribose-5P (M00007)
  Proline biosynthesis, glutamate => proline (M00015)
  Lysine biosynthesis, succinyl-DAP pathway, aspartate => lysine (M00016)
  Methionine biosynthesis, aspartate => homoserine => methionine (M00017)
  Threonine biosynthesis, aspartate => homoserine => threonine (M00018)
  Isoleucine biosynthesis, threonine => 2-oxobutanoate => isoleucine (M00570)
  Leucine biosynthesis, 2-oxoisovalerate => 2-oxoisocaproate (M00432)
  Arginine biosynthesis, ornithine => arginine (M00844)
